One subsystem of AGORA2 Lactobacillus rhamnosus GG ATCC 53103, a genome-scale metabolic model of Lactobacillus rhamnosus GG ATCC 53103, version 2.01: 10 reactions and 6 genes.
Reactions are grouped by the subsystem they have in other AGORA2 strains.

- H+ + Pyruvate + Thiamine diphosphate → CO2 + Hydroxy ethyl Thiamin diphosphate in the cytoplasm. pyruvatethiamin diphosphate acetaldehydetransferase (EC 2.2.1.6), encoded by 568703.33.peg.1904 or (568703.33.peg.1317 and 568703.33.peg.1316).
- 2-Oxoglutarate + L-isoleucine ⇌ 3-methyl-2-oxopentanoate + L-glutamate in the cytoplasm. Isoleucine Transaminase (EC 2.6.1.42), encoded by 568703.3.2036_18.peg.
- 3-methyl-2-oxopentanoate + CoA + NAD+ → 2-methylbutanoyl-CoA(4-) + CO2 + NADH in the cytoplasm. 2-oxoisovalerate dehydrogenase (acylating; 3-methyl-2-oxopentanoate) (EC 1.2.1.25), no gene assigned.
- 2-Oxoglutarate + L-leucine ⇌ 4-methyl-2-oxopentanoate + L-glutamate in the cytoplasm. Leucine Transaminase (EC 2.6.1.42, 2.6.1.6, 2.6.1.67), encoded by 568703.3.2036_18.peg.
- 4-methyl-2-oxopentanoate + CoA + NAD+ ⇌ CO2 + Isovaleryl-CoA + NADH in the cytoplasm. 2-oxoisovalerate dehydrogenase (acylating; 4-methyl-2-oxopentaoate) (EC 1.2.1.25), no gene assigned.
- 2-Oxoglutarate + L-valine ⇌ 3-methyl-2-oxobutanoate + L-glutamate in the cytoplasm. Valine Transaminase (EC 2.6.1.42, 2.6.1.6), encoded by 568703.3.2036_18.peg.
- S-Acetyldihydrolipoamide + Thiamine diphosphate → Hydroxy ethyl Thiamin diphosphate + lipoamide in the cytoplasm. Lipoamide synthase (EC 1.2.4.1), encoded by 568703.33.peg.1317 and 568703.33.peg.1316.
- 2-methylacetoacetyl-CoA(4-) + CoA → Acetyl-CoA + Propanoyl-CoA in the cytoplasm. 2-Methylacetyl-CoA thiolase (EC 2.3.1.16), encoded by 568703.33.peg.1847.
- 2-methyl-3-oxopropanoate + CoA + NAD+ → CO2 + NADH + Propanoyl-CoA in the cytoplasm. methylmalonate-semialdehyde dehydrogenase (EC 1.2.1.27), encoded by 568703.33.peg.268.
- CoA + 3-oxopropanoate + NAD+ → Acetyl-CoA + CO2 + NADH in the cytoplasm. methylmalonate-semialdehyde dehydrogenase (malonic semialdehyde) (EC 1.2.1.27), encoded by 568703.33.peg.268.

Subsystem: Valine, leucine, and isoleucine metabolism